Fatty acid biosynthesis - Pseudonocardia sp. HH130629-09
KEGG pathway pseh00061
Organism: Pseudonocardia sp. HH130629-09 (Prokaryotes > Bacteria > Actinomycetota > Pseudonocardia)
Genes are placed on KEGG's reference pathway by orthology. The organism may not use every step.
Class: Metabolism > Lipid metabolism

Fatty acid biosynthesis, initiation (module M00082, partly present):
1) Acetyl-CoA <=> Malonyl-CoA. ATP + Acetyl-CoA + HCO3- <=> ADP + Orthophosphate + Malonyl-CoA (R00742, EC 6.4.1.2). Catalysed by acetyl-CoA/propionyl-CoA/long-chain acyl-CoA carboxylase, biotin carboxylase, biotin carboxyl carrier protein: XF36_01865.
2) Malonyl-CoA => Malonyl-[acyl-carrier protein]. Malonyl-CoA + Acyl-carrier protein <=> CoA + Malonyl-[acyl-carrier protein] (R01626, EC 2.3.1.39). Catalysed by [acyl-carrier-protein] S-malonyltransferase: XF36_29105, XF36_06005, XF36_05185.
3) From the substrate of step 1: Acetyl-CoA => Acetyl-[acyl-carrier protein]. Reaction R01624. No gene is listed for this step.
4) Acetyl-[acyl-carrier protein] + Malonyl-[acyl-carrier protein] => Acetoacetyl-[acp]. Acetyl-[acyl-carrier protein] + Malonyl-[acyl-carrier protein] <=> Acetoacetyl-[acp] + CO2 + Acyl-carrier protein (R04355, EC 2.3.1.179). Catalysed by 3-oxoacyl-[acyl-carrier-protein] synthase II: XF36_05990.
Alternative to steps 3-4: Acetyl-CoA + Malonyl-[acyl-carrier protein] => Acetoacetyl-[acp]. Acetyl-CoA + Malonyl-[acyl-carrier protein] <=> Acetoacetyl-[acp] + CoA + CO2 (R10707, EC 2.3.1.180). Catalysed by 3-oxoacyl-[acyl-carrier-protein] synthase III: XF36_05195, XF36_06000, XF36_29070, XF36_03825.

Further reactions:
Acetoacetyl-[acp] <=> (3R)-3-Hydroxybutanoyl-[acyl-carrier protein]. (3R)-3-Hydroxybutanoyl-[acyl-carrier protein] + NADP+ <=> Acetoacetyl-[acp] + NADPH + H+ (R04533, EC 1.1.1.100). Catalysed by 3-oxoacyl-[acyl-carrier protein] reductase: XF36_09265, XF36_09975, XF36_25120, fabG (XF36_25970), XF36_09005, XF36_18365, XF36_28345.
Butyryl-[acp] + Malonyl-[acyl-carrier protein] => 3-Oxohexanoyl-[acp]. Butyryl-[acp] + Malonyl-[acyl-carrier protein] <=> 3-Oxohexanoyl-[acp] + CO2 + Acyl-carrier protein (R04952, EC 2.3.1.179). Catalysed by 3-oxoacyl-[acyl-carrier-protein] synthase II: XF36_05990.
3-Oxohexanoyl-[acp] <=> (3R)-3-Hydroxyhexanoyl-[acyl-carrier protein]. (3R)-3-Hydroxyhexanoyl-[acyl-carrier protein] + NADP+ <=> 3-Oxohexanoyl-[acp] + NADPH + H+ (R04953, EC 1.1.1.100). Catalysed by 3-oxoacyl-[acyl-carrier protein] reductase: XF36_09265, XF36_09975, XF36_25120, fabG, XF36_09005, XF36_18365, XF36_28345.
Hexanoyl-[acp] + Malonyl-[acyl-carrier protein] => 3-Oxooctanoyl-[acp]. Hexanoyl-[acp] + Malonyl-[acyl-carrier protein] <=> 3-Oxooctanoyl-[acp] + CO2 + Acyl-carrier protein (R04957, EC 2.3.1.179). Catalysed by 3-oxoacyl-[acyl-carrier-protein] synthase II: XF36_05990.
3-Oxooctanoyl-[acp] <=> (3R)-3-Hydroxyoctanoyl-[acyl-carrier protein]. (3R)-3-Hydroxyoctanoyl-[acyl-carrier protein] + NADP+ <=> 3-Oxooctanoyl-[acp] + NADPH + H+ (R04536, EC 1.1.1.100). Catalysed by 3-oxoacyl-[acyl-carrier protein] reductase: XF36_09265, XF36_09975, XF36_25120, fabG, XF36_09005, XF36_18365, XF36_28345.
Octanoyl-[acp] + Malonyl-[acyl-carrier protein] => 3-Oxodecanoyl-[acp]. Octanoyl-[acp] + Malonyl-[acyl-carrier protein] <=> 3-Oxodecanoyl-[acp] + CO2 + Acyl-carrier protein (R04960, EC 2.3.1.179). Catalysed by 3-oxoacyl-[acyl-carrier-protein] synthase II: XF36_05990.
3-Oxodecanoyl-[acp] <=> (3R)-3-Hydroxydecanoyl-[acyl-carrier protein]. (3R)-3-Hydroxydecanoyl-[acyl-carrier protein] + NADP+ <=> 3-Oxodecanoyl-[acp] + NADPH (R04534, EC 1.1.1.100). Catalysed by 3-oxoacyl-[acyl-carrier protein] reductase: XF36_09265, XF36_09975, XF36_25120, fabG, XF36_09005, XF36_18365, XF36_28345.
Decanoyl-[acp] + Malonyl-[acyl-carrier protein] => 3-Oxododecanoyl-[acp]. Decanoyl-[acp] + Malonyl-[acyl-carrier protein] <=> 3-Oxododecanoyl-[acp] + CO2 + Acyl-carrier protein (R04963, EC 2.3.1.179). Catalysed by 3-oxoacyl-[acyl-carrier-protein] synthase II: XF36_05990.
3-Oxododecanoyl-[acp] <=> (3R)-3-Hydroxydodecanoyl-[acyl-carrier protein]. (3R)-3-Hydroxydodecanoyl-[acyl-carrier protein] + NADP+ <=> 3-Oxododecanoyl-[acp] + NADPH + H+ (R04964, EC 1.1.1.100). Catalysed by 3-oxoacyl-[acyl-carrier protein] reductase: XF36_09265, XF36_09975, XF36_25120, fabG, XF36_09005, XF36_18365, XF36_28345.
Dodecanoyl-[acyl-carrier protein] + Malonyl-[acyl-carrier protein] => 3-Oxotetradecanoyl-[acp]. Dodecanoyl-[acyl-carrier protein] + Malonyl-[acyl-carrier protein] <=> 3-Oxotetradecanoyl-[acp] + CO2 + Acyl-carrier protein (R04726, EC 2.3.1.179). Catalysed by 3-oxoacyl-[acyl-carrier-protein] synthase II: XF36_05990.
3-Oxotetradecanoyl-[acp] <=> (3R)-3-Hydroxytetradecanoyl-[acyl-carrier protein]. (3R)-3-Hydroxytetradecanoyl-[acyl-carrier protein] + NADP+ <=> 3-Oxotetradecanoyl-[acp] + NADPH + H+ (R04566, EC 1.1.1.100). Catalysed by 3-oxoacyl-[acyl-carrier protein] reductase: XF36_09265, XF36_09975, XF36_25120, fabG, XF36_09005, XF36_18365, XF36_28345.
Tetradecanoyl-[acp] + Malonyl-[acyl-carrier protein] => 3-Oxohexadecanoyl-[acp]. Tetradecanoyl-[acp] + Malonyl-[acyl-carrier protein] <=> 3-Oxohexadecanoyl-[acp] + CO2 + Acyl-carrier protein (R04968, EC 2.3.1.179). Catalysed by 3-oxoacyl-[acyl-carrier-protein] synthase II: XF36_05990.
3-Oxohexadecanoyl-[acp] <=> (3R)-3-Hydroxypalmitoyl-[acyl-carrier protein]. (3R)-3-Hydroxypalmitoyl-[acyl-carrier protein] + NADP+ <=> 3-Oxohexadecanoyl-[acp] + NADPH + H+ (R04543, EC 1.1.1.100). Catalysed by 3-oxoacyl-[acyl-carrier protein] reductase: XF36_09265, XF36_09975, XF36_25120, fabG, XF36_09005, XF36_18365, XF36_28345.
Hexadecanoic acid => Palmitoyl-CoA. ATP + Hexadecanoic acid + CoA <=> AMP + Palmitoyl-CoA + Diphosphate (R01280, EC 6.2.1.3). Catalysed by long-chain-fatty-acid---CoA ligase: XF36_00460, XF36_00875, XF36_08045, XF36_19065, XF36_29095, XF36_24805.
Acyl-[acyl-carrier protein] + Malonyl-[acyl-carrier protein] => 3-Oxoacyl-[acyl-carrier protein]. Acyl-[acyl-carrier protein] + Malonyl-[acyl-carrier protein] <=> 3-Oxoacyl-[acyl-carrier protein] + CO2 + Acyl-carrier protein (R02768, EC 2.3.1.179). Catalysed by 3-oxoacyl-[acyl-carrier-protein] synthase II: XF36_05990.
3-Oxoacyl-[acyl-carrier protein] <=> (3R)-3-Hydroxyacyl-[acyl-carrier protein]. (3R)-3-Hydroxyacyl-[acyl-carrier protein] + NADP+ <=> 3-Oxoacyl-[acyl-carrier protein] + NADPH + H+ (R02767, EC 1.1.1.100). Catalysed by 3-oxoacyl-[acyl-carrier protein] reductase: XF36_09265, XF36_09975, XF36_25120, fabG, XF36_09005, XF36_18365, XF36_28345.
Hexadecanoyl-[acp] + Malonyl-[acyl-carrier protein] => 3-Oxostearoyl-[acp]. Hexadecanoyl-[acp] + Malonyl-[acyl-carrier protein] <=> 3-Oxostearoyl-[acp] + Acyl-carrier protein + CO2 (R07762, EC 2.3.1.179). Catalysed by 3-oxoacyl-[acyl-carrier-protein] synthase II: XF36_05990.
3-Oxostearoyl-[acp] <=> (3R)-3-Hydroxyoctadecanoyl-[acyl-carrier protein]. 3-Oxostearoyl-[acp] + NADPH + H+ <=> (3R)-3-Hydroxyoctadecanoyl-[acyl-carrier protein] + NADP+ (R07763, EC 1.1.1.100). Catalysed by 3-oxoacyl-[acyl-carrier protein] reductase: XF36_09265, XF36_09975, XF36_25120, fabG, XF36_09005, XF36_18365, XF36_28345.
Long-chain fatty acid => Long-chain acyl-CoA. ATP + Long-chain fatty acid + CoA <=> AMP + Diphosphate + Long-chain acyl-CoA (R00390, EC 6.2.1.3). Catalysed by long-chain-fatty-acid---CoA ligase: XF36_00460, XF36_00875, XF36_08045, XF36_19065, XF36_29095, XF36_24805.

Other genes on the map:
XF36_05995: acyl carrier protein [K02078]

Modules complete in this genome:
beta-Oxidation, acyl-CoA synthesis (M00086)
